One subsystem of P1_G5 (Mvgnu/glyclact), a genome-scale metabolic model of an organism or community that the file does not name: 136 reactions and 4 genes.
The model file names no subsystems; reactions are grouped by the subsystem or pathway that their identifiers have in BiGG, VMH, KEGG or MetaCyc, so a group may be only a fragment of its pathway.

- 4-Hydroxy-benzyl alcohol [extracellular space] ⇌ 4-Hydroxy-benzyl alcohol [periplasm]. 4-hydroxy-benzyl alcohol transport via diffusion (extracellular to periplasm), encoded by IMGEGHBA_00400. MetaNetX MNXR95007.
- Acetate [extracellular space] ⇌ Acetate [periplasm]. Acetate transport via diffusion (extracellular to periplasm), encoded by IMGEGHBA_00400. Rhea 27814, 27815; MetaNetX MNXR95431.
- Butanesulfonate [extracellular space] ⇌ Butanesulfonate [periplasm]. Butanesulfonate transport via diffusion (extracellular to periplasm), encoded by IMGEGHBA_00400. MetaNetX MNXR96351.
- Butyrate (n-C4:0) [extracellular space] ⇌ Butyrate (n-C4:0) [periplasm]. Butyrate transport via diffusion (extracellular to periplasm), encoded by IMGEGHBA_00400. MetaNetX MNXR96352.
- Calcium [extracellular space] ⇌ Calcium [periplasm]. Calcium (Ca+2) transport via diffusion (extracellular to periplasm) (EC 3.6.3.8), encoded by IMGEGHBA_00400. Rhea 29671, 29672; MetaNetX MNXR96436.
- Cadmium [extracellular space] ⇌ Cadmium [periplasm]. Cadmium (Cd+2) transport via diffusion (extracellular to periplasm), encoded by IMGEGHBA_00400. Rhea 28707, 28708; MetaNetX MNXR96499.
- Chloride [extracellular space] ⇌ Chloride [periplasm]. Chloride (Cl-1) transport via diffusion (extracellular to periplasm), encoded by IMGEGHBA_00400. Rhea 29823, 29824; MetaNetX MNXR96797.
- CO2 [extracellular space] ⇌ CO2 [periplasm]. CO2 transport via diffusion (extracellular to periplasm), encoded by IMGEGHBA_00400 (can also be spontaneous). MetaNetX MNXR96810.
- Co2+ [extracellular space] ⇌ Co2+ [periplasm]. Cobalt (Co+2) transport via diffusion (extracellular to periplasm), encoded by IMGEGHBA_00400. Rhea 28578, 28579; MetaNetX MNXR96821.
- Copper [extracellular space] ⇌ Copper [periplasm]. Copper (Cu+2) transport via diffusion (extracellular to periplasm), encoded by IMGEGHBA_00400. Rhea 28703, 28704; MetaNetX MNXR96951.
- Cu+ [extracellular space] ⇌ Cu+ [periplasm]. Copper (Cu+1) transport via diffusion (extracellular to periplasm), encoded by IMGEGHBA_00400. MetaNetX MNXR96954.
- Ethanesulfonate [extracellular space] ⇌ Ethanesulfonate [periplasm]. Ethanesulfonate transport via diffusion (extracellular to periplasm), encoded by IMGEGHBA_00400. MetaNetX MNXR97978.
- Ethanol [extracellular space] ⇌ Ethanol [periplasm]. Ethanol transport via diffusion (extracellular to periplasm), encoded by IMGEGHBA_00400. Rhea 35267, 35268; MetaNetX MNXR97980.
- Fe2+ [extracellular space] ⇌ Fe2+ [periplasm]. Iron (II) transport via diffusion (extracellular to periplasm), encoded by IMGEGHBA_00400 or IMGEGHBA_03964. Rhea 28486, 28487; MetaNetX MNXR99505.
- Iron (Fe3+) [extracellular space] ⇌ Iron (Fe3+) [periplasm]. Iron (III) transport via diffusion (extracellular to periplasm), encoded by IMGEGHBA_00400. Rhea 34971, 34972; MetaNetX MNXR99522.
- Formate [extracellular space] ⇌ Formate [periplasm]. Formate transport via diffusion (extracellular to periplasm), encoded by IMGEGHBA_00400. Rhea 29679, 29680; MetaNetX MNXR99620.
- D-Galacturonate [extracellular space] ⇌ D-Galacturonate [periplasm]. D-galacturonate transport via diffusion (extracellular to periplasm), encoded by IMGEGHBA_00400. MetaNetX MNXR100021.
- D-Glucuronate [extracellular space] ⇌ D-Glucuronate [periplasm]. D-glucuronat transport via diffusion (extracellular to periplasm), encoded by IMGEGHBA_00400. MetaNetX MNXR100235.
- Glycerol [extracellular space] ⇌ Glycerol [periplasm]. Glycerol transport via diffusion (extracellular to periplasm), encoded by IMGEGHBA_00400. Rhea 29675, 29676; MetaNetX MNXR100343.
- Hydrogen peroxide [extracellular space] ⇌ Hydrogen peroxide [periplasm]. Hydrogen peroxide transport via diffusion (external), spontaneous (no gene). MetaNetX MNXR98640.
- H2O [extracellular space] ⇌ H2O [periplasm]. H2O transport via diffusion (extracellular to periplasm), encoded by IMGEGHBA_00400 or IMGEGHBA_04099 (can also be spontaneous). Rhea 29667, 29668; MetaNetX MNXR98641.
- Hydrogen [extracellular space] ⇌ Hydrogen [periplasm]. Hydrogen transport via diffusion (extracellular to periplasm), encoded by IMGEGHBA_00400. MetaNetX MNXR100495.
- Hypoxanthine [extracellular space] ⇌ Hypoxanthine [periplasm]. Hypoxanthine transport via diffusion (extracellular to periplasm), encoded by IMGEGHBA_00400. MetaNetX MNXR100749.
- H+ [extracellular space] ⇌ H+ [periplasm]. Proton transport via diffusion (extracellular to periplasm), encoded by IMGEGHBA_00400. Rhea 34979, 34980; MetaNetX MNXR100765.
- L-Isoleucine [extracellular space] ⇌ L-Isoleucine [periplasm]. L-isoleucine transport via diffusion (extracellular to periplasm), encoded by IMGEGHBA_00400. MetaNetX MNXR100824.
- Isethionic acid [extracellular space] ⇌ Isethionic acid [periplasm]. Isethionate transport via diffusion (extracellular to periplasm), encoded by IMGEGHBA_00400. MetaNetX MNXR100881.
- Potassium [extracellular space] ⇌ Potassium [periplasm]. Potassium transport via diffusion (extracellular to periplasm), encoded by IMGEGHBA_00400. Rhea 29463, 29464; MetaNetX MNXR100950.
- L-Leucine [extracellular space] ⇌ L-Leucine [periplasm]. L-leucine transport via diffusion (extracellular to periplasm), encoded by IMGEGHBA_00400. MetaNetX MNXR101057.
- L-Lysine [extracellular space] ⇌ L-Lysine [periplasm]. L-lysine transport via diffusion (extracellular to periplasm), encoded by IMGEGHBA_00400. MetaNetX MNXR101269.
- Methanol [extracellular space] ⇌ Methanol [periplasm]. Methanol transport via diffusion (extracellular to periplasm), encoded by IMGEGHBA_00400 (can also be spontaneous). Rhea 34871, 34872; MetaNetX MNXR101464.
- Magnesium [extracellular space] ⇌ Magnesium [periplasm]. Magnesium (Mg+2) transport via diffusion (extracellular to periplasm), encoded by IMGEGHBA_00400. Rhea 29827, 29828; MetaNetX MNXR101507.
- Manganese [extracellular space] ⇌ Manganese [periplasm]. Manganese (Mn+2) transport via diffusion (extracellular to periplasm), encoded by IMGEGHBA_00400. Rhea 28699, 28700; MetaNetX MNXR101670.
- Molybdate [extracellular space] ⇌ Molybdate [periplasm]. Molybdate transport via diffusion (extracellular to periplasm), encoded by IMGEGHBA_00400. Rhea 34907, 34908; MetaNetX MNXR101690.
- Methanesulfonate [extracellular space] ⇌ Methanesulfonate [periplasm]. Methanesulfonate transport via diffusion (extracellular to periplasm), encoded by IMGEGHBA_00400. MetaNetX MNXR101742.
- Sodium [extracellular space] ⇌ Sodium [periplasm]. Sodium transport via diffusion (extracellular to periplasm), encoded by IMGEGHBA_00400. Rhea 34963, 34964; MetaNetX MNXR101804.
- Ammonium [extracellular space] ⇌ Ammonium [periplasm]. Ammonia transport via diffusion (extracellular to periplasm), encoded by IMGEGHBA_00400 (can also be spontaneous). Rhea 28747, 28748; MetaNetX MNXR101950.
- Nickel [extracellular space] ⇌ Nickel [periplasm]. Nickel transport via diffusion (extracellular to periplasm), encoded by IMGEGHBA_00400. Rhea 29831, 29832; MetaNetX MNXR101958.
- Nitrite [extracellular space] ⇌ Nitrite [periplasm]. Nitrite transport via diffusion (extracellular to periplasm), encoded by IMGEGHBA_00400. Rhea 28983, 28984; MetaNetX MNXR101912.
- Nitrate [extracellular space] ⇌ Nitrate [periplasm]. Nitrate transport via diffusion (extracellular to periplasm), encoded by IMGEGHBA_00400. Rhea 34923, 34924; MetaNetX MNXR101992.
- O2 [extracellular space] ⇌ O2 [periplasm]. Oxygen transport via diffusion (extracellular to periplasm), spontaneous (no gene). MetaNetX MNXR102090.
- Phosphate [extracellular space] ⇌ Phosphate [periplasm]. Phosphate transport via diffusion (extracellular to periplasm), encoded by IMGEGHBA_00400. Rhea 32823, 32824; MetaNetX MNXR102871.
- Propionate (n-C3:0) [extracellular space] ⇌ Propionate (n-C3:0) [periplasm]. Propionate transport via diffusion, encoded by IMGEGHBA_00400. MetaNetX MNXR103094.
- Pyruvate [extracellular space] ⇌ Pyruvate [periplasm]. Pyruvate transport via diffusion (extracellular to periplasm), encoded by IMGEGHBA_00400. MetaNetX MNXR103384.
- Sulfite [extracellular space] ⇌ Sulfite [periplasm]. Sulfite transport via diffusion (extracellular to periplasm), encoded by IMGEGHBA_00400. MetaNetX MNXR104460.
- Sulfate [extracellular space] ⇌ Sulfate [periplasm]. Sulfate transport via diffusion (extracellular to periplasm), encoded by IMGEGHBA_00400. Rhea 34983, 34984; MetaNetX MNXR104469.
- Sulfoacetate [extracellular space] ⇌ Sulfoacetate [periplasm]. Sulfoaceate transport via diffusion (extracellular to periplasm), encoded by IMGEGHBA_00400. MetaNetX MNXR104646.
- Taurine [extracellular space] ⇌ Taurine [periplasm]. Taurine transport via diffusion (extracellular to periplasm), encoded by IMGEGHBA_00400. MetaNetX MNXR104733.
- Thiosulfate [extracellular space] ⇌ Thiosulfate [periplasm]. Thiosulfate transport via diffusion (extracellular to periplasm), encoded by IMGEGHBA_00400. Rhea 32807, 32808; MetaNetX MNXR104966.
- Urea [extracellular space] ⇌ Urea [periplasm]. Urea transport via diffusion (extracellular to periplasm), encoded by IMGEGHBA_03486. Rhea 32799, 32800; MetaNetX MNXR105156.
- L-Valine [extracellular space] ⇌ L-Valine [periplasm]. L-valine transport via diffusion (extracellular to periplasm), encoded by IMGEGHBA_00400. Rhea 29703, 29704; MetaNetX MNXR105190.
- Zinc [extracellular space] ⇌ Zinc [periplasm]. Zinc (Zn+2) transport via diffusion (extracellular to periplasm), encoded by IMGEGHBA_00400. Rhea 29351, 29352; MetaNetX MNXR105280.
Boundary reactions, extracellular space, both ways: Meso-2,6-Diaminoheptanedioate; 3 AMP; 3 CMP; 4 Hydroxyphenylacetic acid C8H8O3; 4-Aminobutanoate; N-Acetyl-D-glucosamine; N-Acetyl-D-mannosamine; Cis-Aconitate; O-Acetyl-L-serine; Adenine; 2-Aminoethylphosphonate; Agmatine; Aminoimidazole-riboside; 2-Oxoglutarate; D-Alanyl-D-alanine; L-Alanine; D-Allose; N-Acetyl-D-glucosamine(anhydrous)N-Acetylmuramic acid; L-Ascorbate; L-Asparagine; Arsenite; Beta-Alanine; N,N'-diacetylchitobiose; Chloramphenicol; L-Carnitine; Hydrogen cyanide; Cyanate; Decanoate (n-C10:0); Doxorubicin; D-Serine; Formaldehyde; D-Fructose; Fumarate; Fusidic acid; Sn-Glycero-3-phosphocholine; Sn-Glycero-3-phosphoethanolamine; Glycerophosphoglycerol; Sn-Glycero-3-phospho-1-inositol; Glycerophosphoserine; Galactitol; D-Glucosamine; D-Gluconate; L-Glutamine; Glycerol 2-phosphate; L-Histidine; L-Homoserine; Hexanoate (n-C6:0); Isocitrate; Indole; L-alanine-L-glutamate; D-Malate; 2(alpha-D-Mannosyl)-D-glycerate; D-Mannose; Melibiose; D-Methionine; D-Mannitol; Nitrous oxide; Nitric oxide; Superoxide anion; Oxaloacetate; Octanoate (n-C8:0); Ornithine; Orotate; Phenylacetaldehyde; Phenethylamine; L-Prolinylglycine; L-Proline; Psicoselysine; Putrescine; D-Ribose; Salmochelin-SX; D-Sorbitol; Selenate; L-Serine; Shikimate; Selenite; Sucrose; D-tartrate; Thiocyanate; Thiamin; Trehalose; Tetracycline; Xanthine; L-Xylulose; D-Xylose.

Genes: IMGEGHBA_00400, IMGEGHBA_03964, IMGEGHBA_04099, IMGEGHBA_03486

Subsystem: Transport, Outer Membrane Porin